Pathway: Protein export - Lysinibacillus sp. CD3-6
KEGG pathway lyc03060
Organism: Lysinibacillus sp. CD3-6 (Prokaryotes > Bacteria > Bacilli > Lysinibacillus)
Derived from the reference map by orthology, which does not show that the pathway is active here.
Class: Genetic Information Processing > Folding, sorting and degradation

Genes
- secY (FH508_0022900): preprotein translocase subunit SecY [K03076]
- secE (FH508_0023100): preprotein translocase subunit SecE [K03073]
- secG (FH508_0019845): preprotein translocase subunit SecG [K03075]
- secDF (FH508_0016695): protein translocase subunit SecDF [K12257]
- yajC (FH508_0016715): preprotein translocase subunit YajC [K03210]
- yidC (FH508_0021790): membrane protein insertase YidC [K03217]
- yidC (FH508_0023950): membrane protein insertase YidC [K03217]
- secA2 (FH508_0003135): accessory Sec system translocase SecA2 [K03070; EC 7.4.2.8]
- secA (FH508_0003330): preprotein translocase subunit SecA [K03070; EC 7.4.2.8]
- ffh (FH508_0005350): signal recognition particle protein [K03106; EC 3.6.5.4]
- ffs (FH508_0000205): signal recognition particle sRNA large type [K01983]
- ftsY (FH508_0005340): signal recognition particle-docking protein FtsY [K03110]
- tatA (FH508_0000925): twin-arginine translocase TatA/TatE family subunit [K03116]
- FH508_0021555: twin-arginine translocase TatA/TatE family subunit [K03116]
- tatC (FH508_0000920): twin-arginine translocase subunit TatC [K03118]
- tatC (FH508_0021550): twin-arginine translocase subunit TatC [K03118]
- lepB (FH508_0005380): signal peptidase I [K03100; EC 3.4.21.89]
- lepB (FH508_0013260): signal peptidase I [K03100; EC 3.4.21.89]
- lepB (FH508_0013915): signal peptidase I [K03100; EC 3.4.21.89]
- lspA (FH508_0005020): signal peptidase II [K03101; EC 3.4.23.36]
